AGORA2 Staphylococcus aureus M0329: Nucleotide interconversion
Organism: Staphylococcus aureus M0329
67 reactions and 31 genes.

1. 2,3-Cyclic UMP 3-nucleotidohydrolase, EC 3.1.4.16
   2,3-cyclic UMP(1-) + Water → 3-UMP(2-) + proton  (cytosol)
   Genes: SYI_RS09250 or SYI_RS04660
   MetaNetX MNXR34

2. 2,3-Cyclic CMP 3-nucleotidohydrolase, EC 3.1.4.16
   2,3-Cyclic CMP + Water → 3-cmp + proton  (cytosol)
   Genes: SYI_RS09250 or SYI_RS04660
   MetaNetX MNXR35

3. 2,3-Cyclic AMP 3-nucleotidohydrolase, EC 3.1.4.16
   2,3-Cyclic AMP + Water → 3-AMP(2-) + proton  (cytosol)
   Genes: SYI_RS09250 or SYI_RS04660
   MetaNetX MNXR36

4. 2,3-Cyclic GMP 3-nucleotidohydrolase, EC 3.1.4.16
   2,3-Cyclic GMP + Water → 3-GMP + proton  (cytosol)
   Genes: SYI_RS04660 or SYI_RS09250
   MetaNetX MNXR37

5. Adenylate Kinase, EC 2.7.4.3
   AMP + ATP ⇌ 2 ADP  (cytosol)
   Genes: 1157022.3.2185_17.peg
   Rhea 12976; KEGG R00127; MetaNetX MNXR95450

6. adenylate kinase (Inorganic triphosphate), EC 2.7.4.3
   AMP + triphosphate(5-) ⇌ ADP + Diphosphate  (cytosol)
   Genes: SYI_RS15425
   MetaNetX MNXR480

7. Adentylate Kinase (GTP), EC 2.7.4.10, 2.7.4.4
   AMP + GTP ⇌ ADP + GDP  (cytosol)
   Genes: 1157022.3.2185_17.peg
   MetaNetX MNXR95452

8. Adenylate Cyclase, EC 4.6.1.1
   ATP → 3,5-cyclic AMP(1-) + Diphosphate  (cytosol)
   Genes: SYI_RS08830 or SYI_RS08830
   Rhea 15392; KEGG R00089; MetaNetX MNXR95444

9. ADPribose Diphosphatase, EC 3.6.1.13
   ADPribose + Water → AMP + 2 proton + alpha-D-Ribose 5-phosphate  (cytosol)
   Genes: SYI_RS11815
   MetaNetX MNXR95480

10. 3, 5-Bisphosphate Nucleotidase, EC 3.1.3.7, 3.1.3.97
   Water + adenosine 3,5-bismonophosphate(4-) → AMP + hydrogenphosphate  (cytosol)
   Rhea 10043; KEGG R00188; MetaNetX MNXR96321

11. ATPcytidine 5-Phosphotransferase, EC 2.7.1.213, 2.7.1.48
   ATP + Cytidine → ADP + CMP + proton  (cytosol)
   Genes: SYI_RS12360
   Rhea 24677; KEGG R00513; MetaNetX MNXR97041

12. cytidine kinase (GTP), EC 2.7.1.213, 2.7.1.48
   Cytidine + GTP → CMP + GDP + proton  (cytosol)
   Genes: SYI_RS12360
   Rhea 28165; KEGG R00517; MetaNetX MNXR97042

13. Cytidylate Kinase (CMP), EC 2.7.4.14, 2.7.4.25
   ATP + CMP ⇌ ADP + CDP  (cytosol)
   Genes: SYI_RS11705
   Rhea 11603; KEGG R00512; MetaNetX MNXR97047

14. adenylate kinase (CTP)
   AMP + CTP ⇌ ADP + CDP  (cytosol)
   Genes: 1157022.3.2185_17.peg

15. Nucleoside-Diphosphate Kinase (ATP:CDP), EC 2.7.4.6
   ATP + CDP ⇌ ADP + CTP  (cytosol)
   Genes: SYI_RS11665
   Rhea 25240; KEGG R00570; MetaNetX MNXR101936

16. ribonucleoside-triphosphate reductase (CTP), EC 1.17.4.2
   CTP + Reduced thioredoxin → dCTP + Water + Oxidized thioredoxin  (cytosol)
   Genes: SYI_RS17325
   KEGG R02022; MetaNetX MNXR104076

17. adenylate kinase (dCTP)
   AMP + dCTP ⇌ ADP + dCDP  (cytosol)
   Genes: 1157022.3.2185_17.peg

18. Cytidylate Kinase (dCMP), EC 2.7.4.13, 2.7.4.14, 2.7.4.25
   ATP + dCMP ⇌ ADP + dCDP  (cytosol)
   Genes: SYI_RS11705
   Rhea 25097; KEGG R01665; MetaNetX MNXR97053

19. Nucleoside-Diphosphate Kinase (ATP:dCDP), EC 2.7.4.6
   ATP + dCDP ⇌ ADP + dCTP  (cytosol)
   Genes: SYI_RS11665
   Rhea 27681; KEGG R02326; MetaNetX MNXR101939

20. Ribonucleoside-Diphosphate Reductase (CDP), EC 1.17.4.1
   CDP + Reduced thioredoxin → dCDP + Water + Oxidized thioredoxin  (cytosol)
   Genes: SYI_RS07850 and SYI_RS07845 and SYI_RS07855
   KEGG R02024; MetaNetX MNXR104064

21. Deoxyuridine Kinase (ATP:Deoxyuridine), EC 2.7.1.145, 2.7.1.21
   ATP + Deoxyuridine → ADP + dUMP + proton  (cytosol)
   Genes: SYI_RS14895
   Rhea 28209; KEGG R02099; MetaNetX MNXR97817

22. Thymidylate Synthase, EC 2.1.1.45
   dUMP + 5,10-Methylenetetrahydrofolate → 7,8-Dihydrofolate + dTMP  (cytosol)
   Genes: 1157022.3.1410_20.peg or 1157022.3.2729_20.peg
   KEGG R02101; MetaNetX MNXR104889

23. DTMP Kinase, EC 2.7.4.12, 2.7.4.13, 2.7.4.9
   ATP + dTMP → ADP + dTDP  (cytosol)
   Genes: SYI_RS06555
   Rhea 13520; KEGG R02094; MetaNetX MNXR97804

24. adenylate kinase (dTTP)
   AMP + dTTP ⇌ ADP + dTDP  (cytosol)
   Genes: 1157022.3.2185_17.peg

25. Nucleoside-Diphosphate Kinase (ATP:dTDP), EC 2.7.4.6
   ATP + dTDP ⇌ ADP + dTTP  (cytosol)
   Genes: SYI_RS11665
   Rhea 27685; KEGG R02093; MetaNetX MNXR101937

26. Deoxyuridine Phosphorylase, EC 2.4.2.1, 2.4.2.2, 2.4.2.3, 2.4.2.4
   Deoxyuridine + hydrogenphosphate ⇌ 2-Deoxy-D-ribose 1-phosphate + uracil  (cytosol)
   Genes: (SYI_RS14990 or SYI_RS04615) or SYI_RS14980
   Rhea 22827; KEGG R02484; MetaNetX MNXR97818

27. Inosine hydrolase, EC 3.2.2.8
   Water + Inosine → Hypoxanthine + D-ribose  (cytosol)
   Genes: SYI_RS05135
   MetaNetX MNXR69281

28. Nucleoside-Diphosphate Kinase (ATP:GDP), EC 2.7.4.6
   ATP + GDP ⇌ ADP + GTP  (cytosol)
   Genes: SYI_RS11665
   Rhea 27689; KEGG R00330; MetaNetX MNXR96119

29. Nucleoside-Diphosphate Kinase (ATP:UDP), EC 2.7.4.6
   ATP + UDP ⇌ ADP + UTP  (cytosol)
   Genes: 1157022.3.1452_16.peg
   Rhea 25101; KEGG R00156; MetaNetX MNXR101935

30. CTP Synthase (NH3), EC 6.3.4.2
   ATP + Ammonium + UTP → ADP + CTP + 2 proton + hydrogenphosphate  (cytosol)
   Genes: SYI_RS14935
   Rhea 16600; KEGG R00571; MetaNetX MNXR96944

31. UTPcytidine 5-phosphotransferase, EC 2.7.1.48
   Cytidine + UTP → CMP + proton + UDP  (cytosol)
   Genes: SYI_RS12360
   MetaNetX MNXR73672

32. ribonucleoside-triphosphate reductase (UTP), EC 1.17.4.2
   Reduced thioredoxin + UTP → dUTP + Water + Oxidized thioredoxin  (cytosol)
   Genes: SYI_RS17325
   KEGG R02023; MetaNetX MNXR104079

33. adenylate kinase (dUTP)
   AMP + dUTP ⇌ ADP + dUDP  (cytosol)
   Genes: 1157022.3.2185_17.peg

34. Nucleoside-Diphosphate Kinase (ATP:dUDP), EC 2.7.4.6
   ATP + dUDP ⇌ ADP + dUTP  (cytosol)
   Genes: SYI_RS11665
   Rhea 28585; KEGG R02331; MetaNetX MNXR101938

35. Uridine triphosphate:AMP phosphotransferase, EC 2.7.4.10
   AMP + UTP ⇌ ADP + UDP  (cytosol)
   Genes: 1157022.3.2185_17.peg
   MetaNetX MNXR73615

36. 5-Nucleotidase (AMP), EC 3.1.3.5
   AMP + Water → Adenosine + hydrogenphosphate  (cytosol)
   Genes: SYI_RS17925
   Rhea 29378; KEGG R00183; MetaNetX MNXR102037

37. Purine-Nucleoside Phosphorylase (Adenosine), EC 2.4.2.1
   Adenosine + hydrogenphosphate ⇌ Adenine + alpha-D-Ribose 1-phosphate  (cytosol)
   Genes: SYI_RS04615 or SYI_RS14990
   Rhea 27645; KEGG R01561; MetaNetX MNXR103343

38. Purine-Nucleoside Phosphorylase (Xanthosine), EC 2.4.2.-, 2.4.2.1
   hydrogenphosphate + xanthosine ⇌ alpha-D-Ribose 1-phosphate + Xanthine  (cytosol)
   Genes: SYI_RS04615 or SYI_RS14990
   Rhea 27641; KEGG R02297; MetaNetX MNXR103349

39. Ribonucleoside-Diphosphate Reductase (ADP), EC 1.17.4.1
   ADP + Reduced thioredoxin → dADP + Water + Oxidized thioredoxin  (cytosol)
   Genes: SYI_RS07845 and SYI_RS07855 and SYI_RS07850
   KEGG R02017; MetaNetX MNXR104060

40. adenylate kinase (dATP)
   AMP + dATP ⇌ ADP + dADP  (cytosol)
   Genes: 1157022.3.2185_17.peg

41. guanylate kinase (GMPdATP), EC 2.7.4.8
   dATP + GMP ⇌ dADP + GDP  (cytosol)
   Genes: SYI_RS10395
   MetaNetX MNXR69139

42. Nucleoside-Diphosphate Kinase (ATP:dADP), EC 2.7.4.6
   ATP + dADP ⇌ ADP + dATP  (cytosol)
   Genes: SYI_RS11665
   Rhea 27677; KEGG R01137; MetaNetX MNXR101940

43. ATP:AMP Phosphotransferase Ec:2.7.4.11
   ATP + dAMP(2-) ⇌ ADP + dADP  (cytosol)
   Genes: SYI_RS15425
   MetaNetX MNXR68634

44. Ribonucleoside-Diphosphate Reductase (GDP), EC 1.17.4.1
   GDP + Reduced thioredoxin → dGDP + Water + Oxidized thioredoxin  (cytosol)
   Genes: SYI_RS07850 and SYI_RS07845 and SYI_RS07855
   KEGG R02019; MetaNetX MNXR104062

45. adenylate kinase (dGTP)
   AMP + dGTP ⇌ ADP + dGDP  (cytosol)
   Genes: 1157022.3.2185_17.peg

46. Deoxyguanylate Kinase (dGMP:ATP), EC 2.7.4.12, 2.7.4.13, 2.7.4.8
   ATP + dGMP ⇌ ADP + dGDP  (cytosol)
   Genes: SYI_RS10395
   Rhea 12700; KEGG R02090; MetaNetX MNXR97320

47. Nucleoside-Diphosphate Kinase (ATP:dGDP), EC 2.7.4.6
   ATP + dGDP ⇌ ADP + dGTP  (cytosol)
   Genes: SYI_RS11665
   Rhea 27693; KEGG R01857; MetaNetX MNXR96118

48. Ribonucleoside-Diphosphate Reductase (UDP), EC 1.17.4.1
   Reduced thioredoxin + UDP → dUDP + Water + Oxidized thioredoxin  (cytosol)
   Genes: SYI_RS07850 and SYI_RS07855 and SYI_RS07845
   KEGG R02018; MetaNetX MNXR104066

49. ribonucleoside-triphosphate reductase (ATP), EC 1.17.4.2
   ATP + Reduced thioredoxin → dATP + Water + Oxidized thioredoxin  (cytosol)
   Genes: SYI_RS17325
   KEGG R02014; MetaNetX MNXR104070

50. ribonucleoside-triphosphate reductase (GTP), EC 1.17.4.2
   GTP + Reduced thioredoxin → dGTP + Water + Oxidized thioredoxin  (cytosol)
   Genes: SYI_RS17325
   KEGG R02020; MetaNetX MNXR104073

51. Thymidine Kinase (ATP:Thymidine), EC 2.7.1.145, 2.7.1.21
   ATP + Thymidine → ADP + dTMP + proton  (cytosol)
   Genes: SYI_RS14895
   KEGG R01567; MetaNetX MNXR104885

52. uridylate kinase (UMP), EC 2.7.4.22
   ATP + UMP → ADP + UDP  (cytosol)

53. Adenylosuccinate Synthase, EC 6.3.4.4
   L-aspartate + GTP + IMP → N6-(1,2-Dicarboxyethyl)-AMP + GDP + 2 proton + hydrogenphosphate  (cytosol)
   Genes: 1157022.3.2682.peg
   Rhea 15756; KEGG R01135; MetaNetX MNXR95495

54. ITPcytidine 5-phosphotransferase, EC 2.7.4.14
   Cytidine + ITP(3-) → CMP + proton + IDP(3-)  (cytosol)
   Genes: SYI_RS11705
   MetaNetX MNXR73711

55. Nucleoside-Diphosphate Kinase (ATP:IDP), EC 2.7.4.6
   ATP + IDP(3-) ⇌ ADP + ITP(3-)  (cytosol)
   Genes: SYI_RS11665
   Rhea 30350; KEGG R00722; MetaNetX MNXR101941

56. Deoxyadenosine Kinase, EC 2.7.1.145, 2.7.1.74, 2.7.1.76
   ATP + 2-deoxyadenosine → ADP + dAMP(2-) + proton  (cytosol)
   Genes: (SYI_RS07010 or SYI_RS07005) and (SYI_RS07010 or SYI_RS07005)
   Rhea 23455; KEGG R02089; MetaNetX MNXR97079

57. 5-Nucleotidase (dAMP), EC 3.1.3.5, 3.1.3.89
   dAMP(2-) + Water → 2-deoxyadenosine + hydrogenphosphate  (cytosol)
   Genes: SYI_RS17925
   Rhea 29374; KEGG R02088; MetaNetX MNXR102036

58. Guanylate Kinase (GMP:ATP), EC 2.7.4.8
   ATP + GMP ⇌ ADP + GDP  (cytosol)
   Genes: SYI_RS10395
   Rhea 20783; KEGG R00332; MetaNetX MNXR100144

59. GMP Reductase, EC 1.7.1.7
   GMP + 2 proton + Nicotinamide adenine dinucleotide phosphate - reduced → IMP + Nicotinamide adenine dinucleotide phosphate + Ammonium  (cytosol)
   Genes: 1157022.3.1322.peg
   Rhea 17188; KEGG R01134; MetaNetX MNXR100382

60. IMP Dehydrogenase, EC 1.1.1.205
   Water + IMP + Nicotinamide adenine dinucleotide → proton + Nicotinamide adenine dinucleotide - reduced + Xanthosine 5-phosphate  (cytosol)
   Genes: 1157022.3.357_21.peg
   Rhea 11711; KEGG R01130; MetaNetX MNXR100830

61. GMP Synthase, EC 6.3.5.2
   ATP + L-glutamine + Water + Xanthosine 5-phosphate → AMP + L-glutamate + GMP + 2 proton + Diphosphate  (cytosol)
   Genes: 1157022.3.356_17.peg
   Rhea 11683; KEGG R01231; MetaNetX MNXR100384

62. 5-Nucleotidase (GMP), EC 3.1.3.5
   GMP + Water → Guanosine + hydrogenphosphate  (cytosol)
   Genes: SYI_RS17925
   Rhea 27717; KEGG R01227; MetaNetX MNXR100381

63. Guanosine ribohydrolase, EC 3.2.2.1
   Guanosine + Water → Guanine + D-ribose  (cytosol)
   Genes: SYI_RS05135
   MetaNetX MNXR69180

64. 5-Nucleotidase (XMP), EC 3.1.3.5
   Water + Xanthosine 5-phosphate → hydrogenphosphate + xanthosine  (cytosol)
   Genes: SYI_RS17925
   Rhea 28533; KEGG R02719; MetaNetX MNXR102029

65. Xanthosine hydrolase, EC 3.2.2.8
   Water + xanthosine → D-ribose + Xanthine  (cytosol)
   Genes: SYI_RS05135
   MetaNetX MNXR70077

66. 5-Nucleotidase (dGMP), EC 3.1.3.5, 3.1.3.89
   dGMP + Water → Deoxyguanosine + hydrogenphosphate  (cytosol)
   Genes: SYI_RS17925
   Rhea 29382; KEGG R01968; MetaNetX MNXR102038

67. ATP:Deoxyguanosine 5-Phosphotransferase, EC 2.7.1.113
   ATP + Deoxyguanosine → ADP + dGMP + proton  (cytosol)
   Genes: (SYI_RS07005 or SYI_RS07010) and (SYI_RS07010 or SYI_RS07005)
   MetaNetX MNXR1527